Arachidonic acid metabolism in Pseudomonas putida (strain DOT-T1E)
Subsystem of Path2Models BMID000000142570, a genome-scale metabolic model of Pseudomonas putida (strain DOT-T1E). It holds 3 reactions and 5 genes.
The model assigns no subsystems; reactions are grouped by the KEGG pathway of their KEGG reaction, so a group may be only a fragment of its pathway. Arrows are two-way because the pipeline did not curate directions.

1. Glutathione: 15-HPETE oxidoreductase, EC 1.11.1.9
   15(S)-HPETE(1-) + 2 glutathione ⇌ glutathione disulfide(2-) + H2O + 15(S)-HETE(1-)  (intracellular)
   Genes: T1E_1488 or T1E_2108 or T1E_3636

2. Glutathione: 5-HPETE oxidoreductase, EC 1.11.1.9
   2 glutathione + 5(S)-HPTE ⇌ glutathione disulfide(2-) + H2O + 5-hydroxy-6E,8Z,11Z,14Z-icosatetraenoate  (intracellular)
   Genes: T1E_1488 or T1E_2108 or T1E_3636

3. (5-Glutamyl)-peptide:amino-acid 5-glutamyltransferase, EC 2.3.2.2
   H(+) + an L-amino acid + leukotriene C4 ⇌ 5-L-glutamyl amino acid + leukotriene D4  (intracellular)
   Genes: T1E_0021 or T1E_0833